Pathway: Nicotinate and nicotinamide metabolism - Bifidobacterium breve JCM 7019
KEGG pathway bbrc00760
Organism: Bifidobacterium breve JCM 7019 (Prokaryotes > Bacteria > Actinomycetota > Bifidobacterium)
The steps and any description are KEGG's general ones. This genome's genes are matched to them by orthology.
Class: Metabolism > Metabolism of cofactors and vitamins

[NAD biosynthesis, aspartate => quinolinate => NAD (module M00115, complete in this genome)]
(1) L-Aspartate => Iminoaspartate. L-Aspartate + Oxygen <=> Iminoaspartate + Hydrogen peroxide (R00481, EC 1.4.3.16). Catalysed by L-aspartate oxidase: B7019_1402.
(2) Iminoaspartate => Quinolinate. Quinolinate + 2 H2O + Orthophosphate <=> Iminoaspartate + Glycerone phosphate (R04292, EC 2.5.1.72). Catalysed by quinolinate synthase: B7019_1403.
(3) Quinolinate => Nicotinate D-ribonucleotide. Nicotinate D-ribonucleotide + Diphosphate + CO2 <=> Quinolinate + 5-Phospho-alpha-D-ribose 1-diphosphate (R03348, EC 2.4.2.19). Catalysed by nicotinate-nucleotide pyrophosphorylase (carboxylating): B7019_1401.
(4) Nicotinate D-ribonucleotide <=> Deamino-NAD+. ATP + Nicotinate D-ribonucleotide <=> Diphosphate + Deamino-NAD+ (R03005, EC 2.7.7.18). Catalysed by nicotinate-nucleotide adenylyltransferase: B7019_0689.
(5) Deamino-NAD+ => NAD+. ATP + Deamino-NAD+ + L-Glutamine + H2O <=> AMP + Diphosphate + NAD+ + L-Glutamate (R00257, EC 6.3.5.1). Catalysed by NAD+ synthase (glutamine-hydrolysing): B7019_0768.

[Further reactions]
Nicotinate D-ribonucleotide <=> Nicotinate. Nicotinate D-ribonucleotide + Diphosphate + ADP + Orthophosphate <=> Nicotinate + 5-Phospho-alpha-D-ribose 1-diphosphate + ATP + H2O + H+ (R01724, EC 6.3.4.21). Catalysed by nicotinate phosphoribosyltransferase: B7019_0366.
Deamino-NAD+ => Nicotinate D-ribonucleotide. Deamino-NAD+ + H2O <=> AMP + Nicotinate D-ribonucleotide (R03004, EC 3.6.1.22). Catalysed by NAD+ diphosphatase: B7019_0433.
Nicotinamide => Nicotinate. Nicotinamide + H2O <=> Nicotinate + Ammonia (R01268, EC 3.5.1.19). Catalysed by nicotinamidase/pyrazinamidase: B7019_0861.
NAD+ => Nicotinamide D-ribonucleotide. NAD+ + H2O <=> AMP + Nicotinamide D-ribonucleotide (R00103, EC 3.6.1.22). Catalysed by NAD+ diphosphatase: B7019_0433.
Nicotinamide D-ribonucleotide <=> NAD+. ATP + Nicotinamide D-ribonucleotide <=> Diphosphate + NAD+ (R00137, EC 2.7.7.18). Catalysed by nicotinate-nucleotide adenylyltransferase: B7019_0689.
NAD+ => NADP+. ATP + NAD+ <=> ADP + NADP+ (R00104, EC 2.7.1.23). Catalysed by NAD+ kinase: B7019_0677.
NAD+ => Nicotinamide. NAD+ + Histone N6-acetyl-L-lysine + H2O <=> Nicotinamide + Histone-L-lysine + O-Acetyl-ADP-ribose + H+ (R10633, EC 2.3.1.286). Catalysed by NAD-dependent protein deacetylase/lipoamidase: B7019_2044.
NAD+ => Nicotinamide. NAD+ + Protein N6-acetyl-L-lysine + H2O <=> Nicotinamide + Protein lysine + O-Acetyl-ADP-ribose + H+ (R10634, EC 2.3.1.286). Catalysed by NAD-dependent protein deacetylase/lipoamidase: B7019_2044.
NAD+ <=> NADP+. NADPH + NAD+ + H+ <=> NADP+ + NADH + H+ (R13176, EC 7.1.1.1). Catalysed by proton-translocating NAD(P)+ transhydrogenase subunit alpha: B7019_1005, B7019_1006; proton-translocating NAD(P)+ transhydrogenase subunit beta: B7019_1007.
Nicotinamide D-ribonucleotide => Nicotinate D-ribonucleotide. Nicotinamide D-ribonucleotide + H2O <=> Nicotinate D-ribonucleotide + Ammonia (R02322, EC 3.5.1.42). Catalysed by nicotinamide-nucleotide amidase: B7019_1281.

[Modules complete in this genome]
NAD biosynthesis, aspartate => quinolinate => NAD (M00115)
